One subsystem of 2098.79 (emmamglass/PATHGENN), a genome-scale metabolic model of Metamycoplasma hominis: 6 reactions and 4 genes.
The model file names no subsystems; reactions are grouped by the subsystem or pathway that their identifiers have in BiGG, VMH, KEGG or MetaCyc, so a group may be only a fragment of its pathway.
The model names genes by KEGG entries, such as mho:MHO_0550. These are probably homologs, not this organism's own genes.

- Floxuridine + ATP <-> 5-Fluorodeoxyuridine monophosphate + ADP + H+ in the cytosol. ATP:5-fluorodeoxyuridine 5'-phosphotransferase (EC 2.7.1.21), encoded by mho:MHO_0550.
- 6-Methylmercaptopurine + PRPP <-> 6-Methylthioinosine-5'-monophosphate + PPi + H+ in the cytosol. 6-Methylthiopurine 5'-Monophosphate Ribonucleotide:Diphosphate Phospho-D-Ribosyltransferase (EC 2.4.2.8), encoded by mhom:MLBD4_01100.
- Mercaptopurine + PRPP <-> 6-Thioinosine 5'-monophosphate + PPi + H+ in the cytosol. 6-Thioinosine 5'-Monophosphate:Diphosphate Phospho-D-Ribosyltransferase (EC 2.4.2.8), encoded by mhom:MLBD4_01100.
- H2O + NAD + 6-Thioinosine 5'-monophosphate <-> 6-Thioxanthine 5'-monophosphate + NADH + H+ in the cytosol. 6-thioinosine 5'-monophosphate:NAD+ oxidoreductase (EC 1.1.1.205), encoded by cbo:CBO3296.
- Thioguanine + PRPP <-> 6-Thioguanosine monophosphate + PPi + H+ in the cytosol. 6-Thioguanosine Monophosphate:Diphosphate Phospho-D-Ribosyltransferase (EC 2.4.2.8), encoded by mhom:MLBD4_01100.
- 5'-Deoxy-5-fluorocytidine + H2O + H+ <-> Doxifluridine + NH3 in the cytosol. 5'-deoxy-5-fluorocytidine aminohydrolase (EC 3.5.4.5), encoded by mhom:MLBD4_01520.

Subsystem: Drug metabolism - other enzymes